L-leucine degradation V (oxidative Stickland reaction) in Roseicyclus elongatus
Subsystem of Roseibacterium-elongatum (paromita98/RECONSTRUCTION-OF-GENOME-SCALE-METABOLIC-MODEL), a genome-scale metabolic model of Roseicyclus elongatus. It holds 4 reactions and 1 gene.

1. L-Leucine:2-oxoglutarate aminotransferase, EC 2.6.1.42
   2-Oxoglutarate + L-Leucine ⇌ L-Glutamate + 4MOP  (cytosol)
   Genes: NZ_CP004372_1_1203467_1204297
   KEGG R01090; MetaNetX MNXR96229

2. L-Valine:2-oxoglutarate aminotransferase, EC 2.6.1.42
   2-Oxoglutarate + L-Valine ⇌ L-Glutamate + 3-Methyl-2-oxobutanoate  (cytosol)
   Genes: NZ_CP004372_1_1203467_1204297
   KEGG R01214; MetaNetX MNXR96230

3. L-Isoleucine:2-oxoglutarate aminotransferase, EC 2.6.1.42
   2-Oxoglutarate + L-Isoleucine ⇌ L-Glutamate + 3MOP  (cytosol)
   Genes: NZ_CP004372_1_1203467_1204297
   KEGG R02199; MetaNetX MNXR96228

4. 2-oxobutanoate:ferredoxin 2-oxidoreductase (CoA-propionylating), EC 1.2.7.1, 1.2.7.2
   CoA + 2-Oxobutyrate + 2 Oxidizedferredoxin → H+ + CO2 + Propionyl-CoA + 2 Reducedferredoxin  (cytosol)